182082.4 (emmamglass/ProbioticsAndWomensHealth): Aminobenzoate degradation
Organism: Chlamydia pneumoniae TW-183
3 reactions and 4 genes.
The model file names no subsystems; reactions are grouped by the subsystem or pathway that their identifiers have in BiGG, VMH, KEGG or MetaCyc, so a group may be only a fragment of its pathway.
Gene identifiers with a prefix, such as cpn:CPn0328, appear to be sequence matches in KEGG and can belong to other species.

1. 4-Hydroxybenzoate Carboxy-Lyase (Phenol-Forming), EC 4.1.1.61
   4-Hydroxybenzoate + H+ → Phenol + CO2  (cytosol)
   Genes: cpn:CPn0328 or cpn:CPn0264

2. Acylamide aminohydrolase, EC 3.5.1.4
   Benzamide + H2O → Benzoate + NH3  (cytosol)
   Genes: lagg:B0E33_10030

3. vanillin:NAD oxidoreductase, EC 1.2.1.67
   Vanillin + H2O + NAD ⇌ Vanillate + NADH + 2 H+  (cytosol)
   Genes: pstg:E8M01_18255